One subsystem of filtered-Reactions.tbl (DriesClose/Validation-PaRMMoSaHN), a genome-scale metabolic model of an organism or community that the file does not name: 6 reactions and 5 genes.

reaction | equation | compartment | EC | gene rule | PMID
D-glucose-6-phosphate aldose-ketose-isomerase | D-glucose-6-phosphate ⇌ D-fructose-6-phosphate | cytosol | 5.3.1.9 | HFBJIN_01820 | -
beta-D-Glucose 6-phosphate ketol-isomerase | beta-D-Glucose 6-phosphate ⇌ D-fructose-6-phosphate | cytosol | 5.3.1.9 | HFBJIN_01820 | -
sucrose glucohydrolase | H2O + Sucrose → D-Glucose + D-Fructose | cytosol | 3.2.1.26, 3.2.1.48 | HFBJIN_19325 or HFBJIN_19785 or HFBJIN_19820 or HFBJIN_25575 | -
alpha-D-Glucose 6-phosphate ketol-isomerase | D-glucose-6-phosphate ⇌ beta-D-Glucose 6-phosphate | cytosol | 5.3.1.9 | HFBJIN_01820 | -
sucrose alpha-glucohydrolase | H2O + Sucrose → ALPHA-D-GLUCOSE + FRUCTOSE | cytosol | 3.2.1.26, 3.2.1.48 | HFBJIN_19325 or HFBJIN_19785 or HFBJIN_19820 or HFBJIN_25575 | -
alpha-D-Glucose 6-phosphate ketol-isomerase | 6-O-phosphonato-alpha-D-glucopyranose ⇌ 6-O-phosphonato-beta-D-fructofuranose | cytosol | 5.3.1.9 | HFBJIN_01820 | -

Subsystem: sucrose degradation III (sucrose invertase)